One subsystem of AGORA2 Lactobacillus johnsonii ATCC 33200, a genome-scale metabolic model of Lactobacillus johnsonii ATCC 33200, version 2.01: 19 reactions and 18 genes.
Reactions are grouped by the subsystem they have in other AGORA2 strains.

1. 5-Formyltetrahydrofolate:L-glutamate N-formiminotransferase
   5-formyltetrahydrofolate(2-) + L-glutamate <=> H+ + N-Formyl-L-glutamate + 5,6,7,8-Tetrahydrofolate  (cytoplasm)
   Genes: WP_004895351.1 or FC22_RS02425

2. Dihydrofolate Reductase, EC 1.5.1.3
   7,8-Dihydrofolate + H+ + NADPH <=> NADP+ + 5,6,7,8-Tetrahydrofolate  (cytoplasm)
   Genes: 525330.3.193_12.peg

3. TetrahydrofolateL-glutamate gamma-ligase (ADP-forming), EC 6.3.2.17
   ATP + L-glutamate + 5,6,7,8-Tetrahydrofolate => ADP + H+ + phosphate + Tetrahydrofolyl-[Glu](2)  (cytoplasm)
   Genes: 525330.3.650_11_19.peg

4. Formate-Tetrahydrofolate Ligase, EC 6.3.2.17
   ATP + Formate + 5,6,7,8-Tetrahydrofolate => 10-Formyltetrahydrofolate + ADP + phosphate  (cytoplasm)
   Genes: FC22_RS00605 or WP_004894863.1

5. Folylpolyglutamate Synthetase (10Fthf), EC 6.3.2.17
   10-Formyltetrahydrofolate + ATP + 4 L-glutamate => 10-formyltetrahydrofolate-[Glu](5) + ADP + 3 H2O + H+ + phosphate  (cytoplasm)
   Genes: FC22_RS07125 and FC22_RS07125

6. formyltetrahydrofolate deformylase, EC 3.5.1.10
   10-Formyltetrahydrofolate + H2O => Formate + H+ + 5,6,7,8-Tetrahydrofolate  (cytoplasm)

7. Glutamate formiminotransferase (EC 2.1.2.5) @ Glutamate formyltransferase
   5-Formiminotetrahydrofolate + L-glutamate <=> N-Formimidoyl-L-glutamate + H+ + 5,6,7,8-Tetrahydrofolate  (cytoplasm)
   Genes: WP_004895351.1 or FC22_RS02425

8. Methenyltetrahydrofolate Cyclohydrolase, EC 3.5.4.9
   H2O + 5,10-Methenyltetrahydrofolate <=> 10-Formyltetrahydrofolate + H+  (cytoplasm)
   Genes: WP_004894863.1 or FC22_RS00605 or ((FC22_RS00735 or FC22_RS02375) and (FC22_RS00735 or FC22_RS02375))

9. alkaline phosphatase (Dihydroneopterin), EC 3.1.3.1
   7,8-dihydroneopterin 3-triphosphate(4-) + 3 H2O => Dihydroneopterin + 2 H+ + 3 phosphate  (cytoplasm)
   Genes: WP_004894796.1 or WP_004894079.1 or WP_004894442.1

10. Meso-diaminopimelate D-dehydrogenase, EC 1.4.1.16
   meso-2,6-Diaminoheptanedioate + H2O + NADP+ <=> H+ + L-2-Amino-6-oxopimelate + NADPH + Ammonium  (cytoplasm)
   Genes: 525330.3.831.peg

11. dihydrofolate synthase, EC 6.3.2.12
   ATP + Dihydropteroate + L-glutamate => ADP + 7,8-Dihydrofolate + H+ + phosphate  (cytoplasm)
   Genes: 525330.3.650_11_19.peg

12. dihydrofolate reductase, EC 1.5.1.3
   7,8-Dihydrofolate + NADP+ <=> Folate + NADPH  (cytoplasm)
   Genes: FC22_RS08205

13. 5-Formethyltetrahydrofolate Cyclo-Ligase, EC 6.3.3.2
   5-formyltetrahydrofolate(2-) + ATP => ADP + 5,10-Methenyltetrahydrofolate + phosphate  (cytoplasm)
   Genes: WP_004893751.1 or FC22_RS04050

14. Methylenetetrahydrofolate Dehydrogenase (NADP), EC 1.5.1.5
   5,10-Methylenetetrahydrofolate + NADP+ <=> 5,10-Methenyltetrahydrofolate + NADPH  (cytoplasm)
   Genes: (FC22_RS02375 or FC22_RS00735) and (FC22_RS00735 or FC22_RS02375)

15. methylenetetrahydrofolate reductase NADPH2, EC 1.5.1.20
   5-Methyltetrahydrofolate + NADP+ <=> 2 H+ + 5,10-Methylenetetrahydrofolate + NADPH  (cytoplasm)

16. GTP 7, 8-8, 9-Dihydrolase, EC 3.5.4.16
   GTP + H2O => Formamidopyrimidine nucleoside triphosphate  (cytoplasm)
   Genes: FC22_RS07440 or WP_034525316.1

17. Formamidopyrimidine Nucleoside Triphosphate 7, 8-8, 9-Dihydrolase, EC 3.5.4.16
   Formamidopyrimidine nucleoside triphosphate + H2O => 2,5-Diaminopyrimidine nucleoside triphosphate + Formate + H+  (cytoplasm)
   Genes: FC22_RS07440 or WP_034525316.1

18. GTP 7, 8-8, 9-Dihydrolase, EC 3.5.4.16
   2,5-Diaminopyrimidine nucleoside triphosphate => 2,5-Diamino-6-(5-triphosphoryl-3,4-trihydroxy-2-oxopentyl)- amino-4-oxopyrimidine  (cytoplasm)
   Genes: WP_034525316.1 or FC22_RS07440

19. 2-Amino-4-Hydroxy-6- (Erythro-1, 2, 3-Trihydroxypropyl) Dihydropteridine Triphosphate 7, 8-8, 9-Dihydrolase, EC 3.5.4.16
   7,8-dihydroneopterin 3-triphosphate(4-) + H2O => 2,5-Diamino-6-(5-triphosphoryl-3,4-trihydroxy-2-oxopentyl)- amino-4-oxopyrimidine  (cytoplasm)
   Genes: WP_034525316.1 or FC22_RS07440

Subsystem: Folate metabolism